One subsystem of 267671.5 (emmamglass/PATHGENN), a genome-scale metabolic model of Leptospira interrogans serovar Copenhageni str. Fiocruz L1-130: 3 reactions and 4 genes.
The model file names no subsystems; reactions are grouped by the subsystem or pathway that their identifiers have in BiGG, VMH, KEGG or MetaCyc, so a group may be only a fragment of its pathway.
Identifiers like lic:LIC_12761 are KEGG genes, often of other species, which seem to stand in for this genome's matching genes.

reaction | equation | compartment | EC | gene rule | PMID
2,5-dioxopentanoate:NADP+ 5-oxidoreductase | 2,5-Dioxopentanoate + H2O + NADP <=> NADPH + 2-Oxoglutarate + 2 H+ | cytosol | 1.2.1.26, 1.2.1.3 | lic:LIC_12761 or sld:T261_0279 | -
D-Altronate:NAD+ 3-oxidoreductase | D-Altronate + NAD <=> D-Tagaturonate + NADH + H+ | cytosol | 1.1.1.58 | sbu:SpiBuddy_3010 | -
GALU | UTP + Glucose-1-phosphate <=> PPi + UDP-glucose | cytosol | 2.7.7.9 | lic:LIC_20199 | -

Subsystem: Pentose and glucuronate interconversions